Lactobacillus paracasei subsp. paracasei Lpp48 (Tjmoutinho/Lactobacillus): Carbon fixation in photosynthetic organisms
Organism: Lacticaseibacillus paracasei subsp. paracasei Lpp48
4 reactions and 7 genes.
The model file names no subsystems; reactions are grouped by the subsystem or pathway that their identifiers have in BiGG, VMH, KEGG or MetaCyc, so a group may be only a fragment of its pathway.

1. Sedoheptulose 1,7-bisphosphate D-glyceraldehyde-3-phosphate-lyase, EC 4.1.2.-, 4.1.2.13
   Sedoheptulose 1,7-bisphosphate ⇌ Glycerone-phosphate + D-Erythrose4-phosphate  (cytosol)
   Genes: 1256217_._3_._peg_._1136 or 1256217_._3_._peg_._2421

2. D-Fructose 6-phosphate:D-glyceraldehyde-3-phosphate glycolaldehyde transferase, EC 2.2.1.1
   D-fructose-6-phosphate + Glyceraldehyde3-phosphate ⇌ D-Xylulose5-phosphate + D-Erythrose4-phosphate  (cytosol)
   Genes: 1256217_._3_._peg_._2193 or 1256217_._3_._peg_._2194

3. Sedoheptulose 1,7-bisphosphate 1-phosphohydrolase, EC 3.1.3.11, 3.1.3.37
   H2O + Sedoheptulose 1,7-bisphosphate → Phosphate + Sedoheptulose7-phosphate  (cytosol)
   Genes: 1256217_._3_._peg_._20

4. D-fructose-6-phosphate D-erythrose-4-phosphate-lyase (adding phosphate; acetyl-phosphate-forming), EC 4.1.2.22
   Phosphate + D-fructose-6-phosphate → H2O + Acetylphosphate + D-Erythrose4-phosphate  (cytosol)
   Genes: 1256217_._3_._peg_._1663 or 1256217_._3_._peg_._269

Genes: 1256217_._3_._peg_._1136, 1256217_._3_._peg_._2421, 1256217_._3_._peg_._20, 1256217_._3_._peg_._1663, 1256217_._3_._peg_._269, 1256217_._3_._peg_._2193, 1256217_._3_._peg_._2194